Phenylalanine, tyrosine and tryptophan biosynthesis - Streptococcus mutans UA159-FR
KEGG pathway smua00400
Organism: Streptococcus mutans UA159-FR (Prokaryotes > Bacteria > Bacilli > Streptococcus)
The steps and any description are KEGG's general ones. This genome's genes are matched to them by orthology.
Class: Metabolism > Amino acid metabolism

Tryptophan biosynthesis, chorismate => tryptophan (module M00023, complete in this genome)
1. Chorismate => Anthranilate. Chorismate + Ammonia <=> Anthranilate + Pyruvate + H2O (R00985, EC 4.1.3.27). Catalysed by anthranilate synthase component I: trpE (SMUFR_0459); anthranilate synthase component II: trpG (SMUFR_0460). Alternatively: Chorismate + L-Glutamine <=> Anthranilate + Pyruvate + L-Glutamate (R00986, EC 4.1.3.27). Catalysed by anthranilate synthase component I: trpE; anthranilate synthase component II: trpG.
2. Anthranilate <=> N-(5-Phospho-D-ribosyl)anthranilate. N-(5-Phospho-D-ribosyl)anthranilate + Diphosphate <=> Anthranilate + 5-Phospho-alpha-D-ribose 1-diphosphate (R01073, EC 2.4.2.18). Catalysed by anthranilate phosphoribosyltransferase: trpD (SMUFR_0461).
3. N-(5-Phospho-D-ribosyl)anthranilate <=> 1-(2-Carboxyphenylamino)-1-deoxy-D-ribulose 5-phosphate (R03509, EC 5.3.1.24). Catalysed by phosphoribosylanthranilate isomerase: trpF (SMUFR_0463).
4. 1-(2-Carboxyphenylamino)-1-deoxy-D-ribulose 5-phosphate <=> Indoleglycerol phosphate. 1-(2-Carboxyphenylamino)-1-deoxy-D-ribulose 5-phosphate <=> Indoleglycerol phosphate + CO2 + H2O (R03508, EC 4.1.1.48). Catalysed by indole-3-glycerol phosphate synthase: trpC (SMUFR_0462).
5. Indoleglycerol phosphate <=> L-Tryptophan. L-Serine + Indoleglycerol phosphate <=> L-Tryptophan + D-Glyceraldehyde 3-phosphate + H2O (R02722, EC 4.2.1.20). Catalysed by tryptophan synthase alpha chain: trpA (SMUFR_0465); tryptophan synthase beta chain: trpB (SMUFR_0464).

Shikimate pathway, phosphoenolpyruvate + erythrose-4P => chorismate (module M00022, partly present)
1. Phosphoenolpyruvate + D-Erythrose 4-phosphate => 2-Dehydro-3-deoxy-D-arabino-heptonate 7-phosphate. Phosphoenolpyruvate + D-Erythrose 4-phosphate + H2O <=> 2-Dehydro-3-deoxy-D-arabino-heptonate 7-phosphate + Orthophosphate (R01826, EC 2.5.1.54). Catalysed by 3-deoxy-7-phosphoheptulonate synthase: aroF (SMUFR_1600).
2. 2-Dehydro-3-deoxy-D-arabino-heptonate 7-phosphate => 3-Dehydroquinate. 2-Dehydro-3-deoxy-D-arabino-heptonate 7-phosphate <=> 3-Dehydroquinate + Orthophosphate (R03083, EC 4.2.3.4). Catalysed by 3-dehydroquinate synthase: aroB (SMUFR_0676).
3. 3-Dehydroquinate <=> 3-Dehydroshikimate. 3-Dehydroquinate <=> 3-Dehydroshikimate + H2O (R03084, EC 4.2.1.10). Catalysed by 3-dehydroquinate dehydratase I: aroD (SMUFR_0674).
4. 3-Dehydroshikimate <=> Shikimate. Reaction R02413. No gene is listed for this step.
5. Shikimate => Shikimate 3-phosphate. ATP + Shikimate <=> ADP + Shikimate 3-phosphate (R02412, EC 2.7.1.71). Catalysed by shikimate kinase: aroK (SMUFR_0681).
6. Shikimate 3-phosphate <=> 5-O-(1-Carboxyvinyl)-3-phosphoshikimate. Phosphoenolpyruvate + Shikimate 3-phosphate <=> Orthophosphate + 5-O-(1-Carboxyvinyl)-3-phosphoshikimate (R03460, EC 2.5.1.19). Catalysed by 3-phosphoshikimate 1-carboxyvinyltransferase: aroA (SMUFR_0680).
7. 5-O-(1-Carboxyvinyl)-3-phosphoshikimate => Chorismate. 5-O-(1-Carboxyvinyl)-3-phosphoshikimate <=> Chorismate + Orthophosphate (R01714, EC 4.2.3.5). Catalysed by chorismate synthase: aroC (SMUFR_0677).

Phenylalanine biosynthesis, chorismate => phenylpyruvate => phenylalanine (module M00024, partly present)
1. Chorismate <=> Prephenate (R01715, EC 5.4.99.5). Catalysed by chorismate mutase: SMUFR_1129.
2. Prephenate => Phenylpyruvate. Prephenate <=> Phenylpyruvate + H2O + CO2 (R01373, EC 4.2.1.51). Catalysed by prephenate dehydratase: pheA2 (SMUFR_0682).
3. Phenylpyruvate <=> L-Phenylalanine. L-Phenylalanine + 2-Oxoglutarate <=> Phenylpyruvate + L-Glutamate (R00694, EC 2.6.1.9). Catalysed by histidinol-phosphate aminotransferase: SMUFR_1116.

Tyrosine biosynthesis, chorismate => HPP => tyrosine (module M00025, partly present)
1. Chorismate <=> Prephenate. Reaction R01715 (SMUFR_1129), as in step 1 of module M00024.
2. Prephenate <=> 3-(4-Hydroxyphenyl)pyruvate. Prephenate + NAD+ <=> 3-(4-Hydroxyphenyl)pyruvate + CO2 + NADH + H+ (R01728, EC 1.3.1.12). Catalysed by prephenate dehydrogenase: tyrA2 (SMUFR_0678).
3. 3-(4-Hydroxyphenyl)pyruvate <=> L-Tyrosine. L-Tyrosine + 2-Oxoglutarate <=> 3-(4-Hydroxyphenyl)pyruvate + L-Glutamate (R00734, EC 2.6.1.9). Catalysed by histidinol-phosphate aminotransferase: SMUFR_1116.

Further reactions
* L-Arogenate => L-Phenylalanine. L-Arogenate <=> L-Phenylalanine + H2O + CO2 (R00691, EC 4.2.1.51). Catalysed by prephenate dehydratase: pheA2.
* Indoleglycerol phosphate <=> Indole. Indoleglycerol phosphate <=> Indole + D-Glyceraldehyde 3-phosphate (R02340, EC 4.2.1.20). Catalysed by tryptophan synthase alpha chain: trpA; tryptophan synthase beta chain: trpB.
* Indole => L-Tryptophan. L-Serine + Indole <=> L-Tryptophan + H2O (R00674, EC 4.2.1.20). Catalysed by tryptophan synthase alpha chain: trpA; tryptophan synthase beta chain: trpB.

Modules complete in this genome
* Tryptophan biosynthesis, chorismate => tryptophan (M00023)
